Results_SteadyCom_auxotrophy_ammonia_depletion (Riemer1818/cattlelyst_models_2021): Reactions with no subsystem (part 3 of 11)
Organism: an organism or community that the file does not name
2026 reactions and 1396 genes.

390. Methionine synthase (MMETS)
   5-methyltetrahydrofolate(2-) + homocysteine zwitterion → H(+) + L-methionine zwitterion + (6S)-5,6,7,8-tetrahydrofolate  (cytosol)
   Genes: MCA1545 or MCA2260

391. Methionyl-tRNA formyltransferase (MFMETTRS)
   N-formylmethionyl-tRNA(fMet) + H(+) + (6S)-5,6,7,8-tetrahydrofolate → 10-formyltetrahydrofolate(2-) + Met-tRNA(Met)  (cytosol)
   Genes: MCA2844 Closed in the default model.

392. Phosphoribosylglycinamide formyltransferase (MGARFT)
   10-formyltetrahydrofolate(2-) + N(1)-(5-phospho-D-ribosyl)glycinamide(1-) → N(2)-formyl-N(1)-(5-phospho-D-ribosyl)glycinamide(2-) + H(+) + (6S)-5,6,7,8-tetrahydrofolate  (cytosol)
   Genes: MCA2009 or MCA1747 or MCA2219

393. Phosphoribosylformylglycinamidine synthase (MPRFGS)
   ATP + N(2)-formyl-N(1)-(5-phospho-D-ribosyl)glycinamide(2-) + L-glutamine zwitterion + H2O → ADP + 2-(Formamido)-N1-(5-prime-phosphoribosyl)acetamidine + L-glutamate + H(+) + phosphate  (cytosol)
   Genes: MCA0673

394. Phosphoribosylaminoimidazole synthase (MPRAIS)
   ATP + 2-(Formamido)-N1-(5-prime-phosphoribosyl)acetamidine → ADP + 5-amino-1-(5-phosphonato-D-ribosyl)imidazol-3-ium + 2 H(+) + phosphate  (cytosol)
   Genes: MCA0373

395. Formate-tetrahydrofolate ligase (MFTHFLi)
   ATP + formate + (6S)-5,6,7,8-tetrahydrofolate → 10-formyltetrahydrofolate(2-) + ADP + phosphate  (cytosol)
   Genes: MCA2219 or MCA1747 or MCA2009

396. 5 methyltetrahydropteroyltriglutamate homocysteine S methyltransferase (MMHPGLUT)
   5-methyltetrahydropteroyltri-L-glutamate(4-) + homocysteine zwitterion → tetrahydropteroyltri-L-glutamate(4-) + L-methionine zwitterion  (cytosol)
   Genes: MCA2260 or MCA1545

397. FRD (MFRD)
   FAD + succinate(2-) ⇌ FADH2 + fumarate(2-)  (cytosol)
   Genes: MCA1542 or MCA1548 or MCA1549 or MCA1550

398. Fumarate dependent DHORD (MDHORDfum)
   (S)-dihydroorotate + fumarate(2-) → orotate + succinate(2-)  (cytosol)
   Genes: MCA0768 or MCA1242

399. Orotate phosphoribosyltransferase (MORPT)
   orotate + 5-phosphoribosyl diphosphate → orotidine 5'-phosphate(3-) + diphosphate(3-)  (cytosol)
   Genes: MCA2740

400. Orotidine-5'-phosphate decarboxylase (MOMPDC)
   H(+) + orotidine 5'-phosphate(3-) → CO(2) + UMP(2-)  (cytosol)
   Genes: MCA1094

401. 5'-nucleotidase (UMP) (MNTD2)
   H2O + UMP(2-) → phosphate + uridine  (cytosol)
   Genes: MCA0448 or MCA0827 or MCA1322 or MCA2418

402. UMP kinase (MUMPK)
   ATP + UMP(2-) → ADP + UDP  (cytosol)
   Genes: MCA0569 or MCA1414

403. Succinate-semialdehyde dehydrogenase (NAD) (MSSALx)
   2 H(+) + NADH(2-) + succinate(2-) → H2O + NAD(+) + 4-oxobutanoate  (cytosol)
   Genes: MCA1756

404. NAD kinase (MNADK)
   ATP + NAD(+) → ADP + H(+) + NADP(+)  (cytosol)
   Genes: MCA1859 or MCA2767 or MCA2768

405. nad(p)-dependent methylene h4mpt dehydrogenase (MMTDBi)
   5,10-methylene-tetrahydromethanopterin + NADP(+) → 5,10-methenyltetrahydromethanopterin + NADPH  (cytosol)
   Genes: MCA3018 or MCA3019

406. n(5),n(10)-methenyltetrahydromethanopterin cyclohydrolase (MMCHi)
   5,10-methenyltetrahydromethanopterin + H2O → 5-formyl-tetrahydromethanopterin + H(+)  (cytosol)
   Genes: MCA2863

407. formylmethanofuran-tetrahydromethanopterin formyltransferase (MFTR)
   5-formyl-tetrahydromethanopterin + methanofuranate → N-formylmethanofuran + 5,6,7,8-tetrahydromethanopterin(3-) + H(+)  (cytosol)
   Genes: MCA2858

408. formylmethanofuran dehydrogenase (MFMFRDHi)
   N-formylmethanofuran + H2O → formate + methanofuranate  (cytosol)
   Genes: MCA2857 or MCA2859 or MCA2860

409. 3,4-Dihydroxy-2-butanone-4-phosphate synthase (MDB4PS)
   D-ribulose 5-phosphate(2-) ⇌ 1-deoxy-L-glycero-tetrulose 4-phosphate + formate + H(+)  (cytosol)
   Genes: MCA1656

410. Riboflavin synthase (MRBFSa)
   5-amino-6-(D-ribitylamino)uracil + 1-deoxy-L-glycero-tetrulose 4-phosphate ⇌ 6,7-dimethyl-8-(1-D-ribityl)lumazine + 2 H2O + phosphate  (cytosol)
   Genes: MCA1655

411. Riboflavin synthase (MRBFSb)
   2 6,7-dimethyl-8-(1-D-ribityl)lumazine ⇌ 5-amino-6-(D-ribitylamino)uracil + riboflavin  (cytosol)
   Genes: MCA1657 or MCA1865

412. Riboflavin kinase (MRBFK)
   ATP + riboflavin → ADP + flavin mononucleotide + H(+)  (cytosol)
   Genes: MCA2252

413. ACP1 FMN (MACP1_FMN)
   flavin mononucleotide + H2O → phosphate + riboflavin  (cytosol)
   Genes: MCA2221 Closed in the default model.

414. FMN adenylyltransferase (MFMNAT)
   ATP + flavin mononucleotide + H(+) → FAD + diphosphate(3-)  (cytosol)
   Genes: MCA2252

415. FMN reductase (NADPH) - Gapfilling (MFMNRx2_GAPFILLING)
   flavin mononucleotide + H(+) + NADPH → FMNH2 + NADP(+)  (cytosol)

416. MTHFD GAPFILLING c (MMTHFD_GAPFILLING)
   (6R)-5,10-methylenetetrahydrofolate + NADP(+) ⇌ (6R)-5,10-methenyltetrahydrofolate + NADPH  (cytosol)

417. N2-Formyl-N1-(5-phospho-D-ribosyl)glycinamide formyltransferase, chloroplast (MFGFTh)
   N(1)-(5-phospho-D-ribosyl)glycinamide(1-) + H2O + (6R)-5,10-methenyltetrahydrofolate → N(2)-formyl-N(1)-(5-phospho-D-ribosyl)glycinamide(2-) + 2 H(+) + (6S)-5,6,7,8-tetrahydrofolate  (cytosol)
   Genes: MCA2009

418. Aminomethyltransferase (MFOMETRi)
   H2O + (6R)-5,10-methenyltetrahydrofolate → 5-Formyltetrahydrofolate + H(+)  (cytosol)
   Genes: MCA0350

419. 5 formethyltetrahydrofolate cyclo ligase (MFTHFCL)
   5-Formyltetrahydrofolate + ATP → ADP + (6R)-5,10-methenyltetrahydrofolate + phosphate  (cytosol)
   Genes: MCA2773

420. Prephenate dehydrogenase  NADP (MPPND2)
   NADP(+) + prephenate → 3-(4-hydroxyphenyl)pyruvate + CO(2) + NADPH  (cytosol)
   Genes: MCA1416

421. 5,6,7,8-tetrahydromethanopterin hydro-lyase (MFAEi)
   formaldehyde + 5,6,7,8-tetrahydromethanopterin(3-) → 5,10-methylene-tetrahydromethanopterin + H2O  (cytosol)
   Genes: MCA2866

422. NAD transhydrogenase (MNADTRHD)
   NAD(+) + NADPH → NADH(2-) + NADP(+)  (cytosol)
   Genes: MCA2767 or MCA2768 or MCA1859

423. 1 H(+) + 1 NADH(2-) + 1 pyruvate = 1 (R)-lactate + 1 NAD(+) (MLDH_Di)
   H(+) + NADH(2-) + pyruvate → (R)-lactate + NAD(+)  (cytosol)
   Genes: MCA0182

424. NAD-linked hydrogenase (MNAD_H2)
   H(+) + NADH(2-) ⇌ H2 + NAD(+)  (cytosol)
   Genes: MCA0114 or MCA2724 or MCA2725

425. Pyruvate dehydrogenase (MPDH)
   CoA + NAD(+) + pyruvate → acetyl-CoA(4-) + CO(2) + NADH(2-)  (cytosol)
   Genes: MCA3000 or MCA3001 or MCA3002

426. Rhamanosyl-N-acetylglucosamyl-undecaprenyl diphosphate O-acetyltransferase (LPS O16 antigen biosynthesis) (MO16AT_GAPFILLING)
   acetyl-CoA(4-) + Rhamanosyl-N-acetylglucosamyl-undecaprenyl diphosphate → O-acetyl-rhamanosyl-N-acetylglucosamyl-undecaprenyl diphosphate + CoA  (cytosol)

427. Glucosyltransferase I (LPS O16 antigen biosynthesis) (MO16GLCT1_GAPFILLING)
   O-acetyl-rhamanosyl-N-acetylglucosamyl-undecaprenyl diphosphate + UDP-D-glucose(2-) → Glucosyl-O-acetyl-rhamanosyl-N-acetylglucosamyl-undecaprenyl diphosphate + H(+) + UDP  (cytosol)

428. Galactofuranosyltransferase (LPS O16 antigen biosynthesis) (MO16GALFT_GAPFILLING)
   Glucosyl-O-acetyl-rhamanosyl-N-acetylglucosamyl-undecaprenyl diphosphate + UDP-D-galacto-1,4-furanose → Galactofuranosyl-glucosyl-O-acetyl-rhamanosyl-N-acetylglucosamyl-undecaprenyl diphosphate + H(+) + UDP  (cytosol)

429. Glucosyltransferase II (LPS O16 antigen biosynthesis) (MO16GLCT2_GAPFILLING)
   Galactofuranosyl-glucosyl-O-acetyl-rhamanosyl-N-acetylglucosamyl-undecaprenyl diphosphate + UDP-D-glucose(2-) → H(+) + O16 antigen undecaprenyl diphosphate + UDP  (cytosol)

430. 5,10-methylenetetrahydrofolate reductase (NADH) (MMTHFR2)
   2 H(+) + (6R)-5,10-methylenetetrahydrofolate + NADH(2-) → 5-methyltetrahydrofolate(2-) + NAD(+)  (cytosol)
   Genes: MCA0137

431. Prephenate dehydrogenase (MPPND)
   NAD(+) + prephenate → 3-(4-hydroxyphenyl)pyruvate + CO(2) + NADH(2-)  (cytosol)
   Genes: MCA1416

432. Nitrite Reductase (NADH) (MNTRIR2x)
   5 H(+) + 3 NADH(2-) + nitrite → 2 H2O + 3 NAD(+) + Ammonium  (cytosol)
   Genes: MCA0591 or MCA0592

433. UDPglucose 6-dehydrogenase (MUDPGD)
   H2O + 2 NAD(+) + UDP-D-glucose(2-) → 3 H(+) + 2 NADH(2-) + UDP-alpha-D-glucuronate(3-)  (cytosol)
   Genes: MCA2487

434. P5CRx (MP5CRx)
   (S)-1-pyrroline-5-carboxylate + 2 H(+) + NADH(2-) → NAD(+) + L-proline  (cytosol)
   Genes: MCA1535 Closed in the default model.

435. Phenylpropanoate Dioxygenase (MPPPNDO)
   H(+) + NADH(2-) + dioxygen + 3-phenylpropionate → 3-(cis-5,6-dihydroxycyclohexa-1,3-dienyl)propanoate + NAD(+)  (cytosol)
   Genes: MCA0987

436. soluble ammonia monooxygenase (MSAMMOi)
   NADH(2-) + Ammonium + dioxygen → H2O + hydroxylamine + NAD(+)  (cytosol)
   Genes: MCA1194 and MCA1195 and MCA1198 and MCA1196 and MCA1200 and MCA1202 and MCA1205

437. soluble Methane Monooxygenase (MSMMOi)
   methane + H(+) + NADH(2-) + dioxygen → H2O + methanol + NAD(+)  (cytosol)
   Genes: MCA1194 and MCA1195 and MCA1198 and MCA1196 and MCA1200 and MCA1202 and MCA1205

438. Pimeloyl-[ACP] methyl ester esterase (MPMEACPE)
   methanol + Pimelyl-[acyl-carrier protein] → H2O + Pimelyl-[acyl-carrier protein] methyl ester  (cytosol)
   Genes: MCA1127

439. 5,6,7,8-Tetrahydrofolate:NAD+ oxidoreductase (MTHFOR1)
   folate + 2 H(+) + 2 NADH(2-) → 2 NAD(+) + (6S)-5,6,7,8-tetrahydrofolate  (cytosol)
   Genes: MCA2729

440. Succinate-semialdehyde dehydrogenase (NADP) (MSSALy)
   2 H(+) + NADPH + succinate(2-) → H2O + NADP(+) + 4-oxobutanoate  (cytosol)
   Genes: MCA1756

441. Succinyl-CoA synthetase (ADP-forming) (MSUCOAS)
   ATP + CoA + succinate(2-) ⇌ ADP + phosphate + succinyl-CoA(5-)  (cytosol)
   Genes: (MCA0967 and MCA0968) or (MCA1740 and MCA1741)

442. Tetrahydrodipicolinate succinylase (MTHDPS)
   H2O + succinyl-CoA(5-) + (S)-2,3,4,5-tetrahydrodipicolinate(2-) → CoA + L-2-succinylamino-6-oxoheptanedioate(3-)  (cytosol)
   Genes: MCA1490

443. Fumarase (MFUM)
   fumarate(2-) + H2O → (S)-malate  (cytosol)
   Genes: MCA1543

444. 2-Acetolactate pyruvate-lyase (carboxylating), chloroplast (MAPLh)
   2-Hydroxyethyl-ThPP + pyruvate → 2-acetyllactate + Thiamine diphosphate  (cytosol)
   Genes: MCA1837 or MCA2270 or MCA2271

445. Pyruvate dehydrogenase (acetyl-transferring) (MPDHam1hi)
   H(+) + pyruvate + Thiamine diphosphate → 2-Hydroxyethyl-ThPP + CO(2)  (cytosol)
   Genes: MCA3000 or MCA1837 or MCA2270 or MCA2271 or MCA3001 or MCA3002 Closed in the default model.

446. Thiamin pyrophosphatase (MTDP)
   H2O + Thiamine diphosphate → H(+) + phosphate + thiamine(1+) monophosphate(2-)  (cytosol)
   Genes: MCA1653

447. Thiamine-phosphate kinase (MTMPK)
   ATP + thiamine(1+) monophosphate(2-) → ADP + Thiamine diphosphate  (cytosol)
   Genes: MCA1653

448. Dihydrodipicolinate synthase (MDHDPS)
   L-aspartate 4-semialdehyde + pyruvate → (4S)-4-hydroxy-2,3,4,5-tetrahydro-(2S)-dipicolinate + 2 H2O + H(+)  (cytosol)
   Genes: MCA0671

449. Dihydrodipicolinate reductase (NADPH) (MDHDPRy)
   (4S)-4-hydroxy-2,3,4,5-tetrahydro-(2S)-dipicolinate + H(+) + NADPH → NADP(+) + (S)-2,3,4,5-tetrahydrodipicolinate(2-)  (cytosol)
   Genes: MCA1854

450. Pyruvate carboxylase (MPC)
   ATP + bicarbonate + pyruvate → ADP + H(+) + oxaloacetate + phosphate  (cytosol)
   Genes: MCA2479 or MCA2480 or MCA2481

451. Oxaloacetate decarboxylase (MOAADC)
   H(+) + oxaloacetate → CO(2) + pyruvate  (cytosol)
   Genes: MCA2479 or MCA2480 or MCA2481

452. Pyruvate formate lyase (MPFL)
   CoA + pyruvate → acetyl-CoA(4-) + formate  (cytosol)
   Genes: MCA3000 or MCA3001 or MCA3002

453. Pyruvate ferredoxin oxidoreductase (MPOR_syn)
   CoA + 2 oxidized ferredoxin + 3 H(+) + pyruvate → acetyl-CoA(4-) + CO(2) + 2 reduced ferredoxin  (cytosol)
   Genes: MCA0769

454. Stearoyl-CoA desaturase (delta-9 desaturase) Changed cofactors to fdxrd/fdxox (MDESAT14_Modified)
   2 reduced ferredoxin + 1.5 dioxygen + Tetradecanoyl-CoA (n-C14:0CoA) → 2 oxidized ferredoxin + 3 H2O + Tetradecenoyl-CoA (n-C14:1CoA)  (cytosol)

455. Fatty-acid-CoA thioesterase (tetradecenoate) (MFACOAE141)
   H2O + Tetradecenoyl-CoA (n-C14:1CoA) → CoA + H(+) + ttdcea_c  (cytosol)
   Genes: MCA1401 or MCA1006 or MCA1569

456. Reaction added to get an acurate representation of the average fatty acid composition of MC (MMC_Average_FattyAcid)
   0.092 Cyclopropaneoctanoic acid 2-hexyl + 0.729 palmitate + 0.089 hpdca_c + 0.004 stearate + 0.007 Octadecenoate (n-C18:1) + 0.01 ptdca_c + 0.061 ttdca_c + 0.007 ttdcea_c ⇌ mc fattyacid c  (cytosol)

457. Activation and CoA loading of average fatty acid (MMC_AFAA)
   ATP + CoA + 0.001 mc fattyacid c → AMP + 0.001 mc fattyacidcoa c + diphosphate(3-)  (cytosol)

458. Stearoyl-CoA desaturase (delta-9 desaturase) Changed cofactors to fdxrd/fdxox (MDES_9_Modified)
   2 reduced ferredoxin + 1.5 dioxygen + stearoyl-CoA(4-) → 2 oxidized ferredoxin + 3 H2O + oleoyl-CoA(4-)  (cytosol)
   Genes: MCA0170

459. Fatty-acid-CoA thioesterase (octadecenoate) (MFACOAE181)
   H2O + oleoyl-CoA(4-) → CoA + H(+) + Octadecenoate (n-C18:1)  (cytosol)
   Genes: MCA1401

460. Nitrogenase (MNIT_mc)
   16 ATP + 4 reduced ferredoxin + 16 H2O + dinitrogen → 16 ADP + 4 oxidized ferredoxin + H2 + 14 H(+) + 2 Ammonium + 16 phosphate  (cytosol)
   Genes: MCA0229 and MCA0230 and MCA0231

461. PPDK (MPPDK)
   ATP + phosphate + pyruvate → AMP + H(+) + phosphoenolpyruvate + diphosphate(3-)  (cytosol)
   Genes: MCA3020

462. 3-phosphoshikimate 1-carboxyvinyltransferase (MPSCVT)
   phosphoenolpyruvate + 3-phosphoshikimate → 5-O-(1-carboxylatovinyl)-3-phosphonatoshikimate + phosphate  (cytosol)
   Genes: MCA1415

463. Chorismate synthase (MCHORS)
   5-O-(1-carboxylatovinyl)-3-phosphonatoshikimate → chorismate(2-) + phosphate  (cytosol)
   Genes: MCA0702

464. Chorismate mutase (MCHORM)
   chorismate(2-) ⇌ prephenate  (cytosol)
   Genes: MCA1418

465. Chorismate pyruvate lyase (MCHRPL)
   chorismate(2-) → 4-hydroxybenzoate + pyruvate  (cytosol)
   Genes: MCA1335

466. Pyruvate kinase (MPYK)
   ADP + H(+) + phosphoenolpyruvate → ATP + pyruvate  (cytosol)
   Genes: MCA2597 or MCA2886

467. UDP-N-acetylglucosamine 1-carboxyvinyltransferase (MUAGCVT)
   phosphoenolpyruvate + UDP-N-acetyl-alpha-D-glucosamine(2-) → phosphate + UDP-N-acetyl-3-O-(1-carboxylatovinyl)-alpha-D-glucosamine  (cytosol)
   Genes: MCA1965

468. UDP-N-acetylenolpyruvoylglucosamine reductase (MUAPGR)
   H(+) + NADPH + UDP-N-acetyl-3-O-(1-carboxylatovinyl)-alpha-D-glucosamine → NADP(+) + UDP-N-acetyl-alpha-D-muramate  (cytosol)
   Genes: MCA2427

469. 1 H(+) + 1 N(1)-(5-phospho-D-ribosyl)glycinamide(1-) + 1 ADP + 1 phosphate = 1 glycine + 1 ATP + 1 5-phosphonato-D-ribosylaminium(1-) (MPRAGSi)
   ATP + glycine + 5-phosphonato-D-ribosylaminium(1-) → ADP + N(1)-(5-phospho-D-ribosyl)glycinamide(1-) + H(+) + phosphate  (cytosol)
   Genes: MCA0361

470. Undecaprenyl diphosphate synthase (MUDCPDPS)
   Farnesyl diphosphate + 8 Isopentenyl diphosphate → 8 diphosphate(3-) + Undecaprenyl diphosphate  (cytosol)
   Genes: MCA0571

471. Undecaprenyl-diphosphatase (MUDCPDP)
   H2O + Undecaprenyl diphosphate → H(+) + phosphate + Undecaprenyl phosphate  (cytosol)
   Genes: MCA0666

472. Glucosyltransferase I (LPS core synthesis) (MGLCTR1_GAPFILLING)
   Inner core oligosaccharide lipid A (E coli) + UDP-D-glucose(2-) → Glucosyl-inner core oligosaccharide lipid A + H(+) + UDP  (cytosol)

473. Galactosyltransferase I (LPS core synthesis) (MGALT1_GAPFILLING)
   Glucosyl-inner core oligosaccharide lipid A + UDP-D-glucose(2-) → Galactosyl-glucosyl-inner core oligosaccharide lipid A + H(+) + UDP  (cytosol)

474. Glucosyltransferase II (LPS core synthesis) (MGLCTR2_GAPFILLING)
   Galactosyl-glucosyl-inner core oligosaccharide lipid A + UDP-D-glucose(2-) → Glucosyl-galactosyl-glucosyl-inner core oligosaccharide lipid A + H(+) + UDP  (cytosol)

475. Glucosyltransferase III (LPS core synthesis) (MGLCTR3_GAPFILLING)
   Glucosyl-galactosyl-glucosyl-inner core oligosaccharide lipid A + UDP-D-glucose(2-) → Glucosyl-glucosyl-galactosyl-glucosyl-inner core oligosaccharide lipid A + H(+) + UDP  (cytosol)

476. 3-hexulose-6-phosphate synthase (MHPS)
   formaldehyde + D-ribulose 5-phosphate(2-) ⇌ Arabino-3-hexulose-6-P  (cytosol)
   Genes: MCA2738 or MCA3043 or MCA3049

477. Phosphoribulokinase (MPRUK)
   ATP + D-ribulose 5-phosphate(2-) → ADP + H(+) + D-ribulose 1,5-bisphosphate(4-)  (cytosol)
   Genes: MCA3051

478. Ribulose-bisphosphate carboxylase (MRBCh)
   dioxygen + D-ribulose 1,5-bisphosphate(4-) → 2-phosphonatoglycolate(3-) + 3-phospho-D-glycerate + 2 H(+)  (cytosol)
   Genes: MCA2743 or MCA2744

479. Phosphoglycolate phosphatase (MPGLYCP)
   2-phosphonatoglycolate(3-) + H2O → glycolate + phosphate  (cytosol)
   Genes: MCA2583

480. Ribose-5-phosphate isomerase (MRPI)
   D-ribose 5-phosphate ⇌ D-ribulose 5-phosphate(2-)  (cytosol)
   Genes: MCA0043 or MCA0355

481. Pantothenate synthase (MPANTS)
   beta-alanine zwitterion + ATP + (R)-pantoate → AMP + H(+) + (R)-pantothenate + diphosphate(3-)  (cytosol)
   Genes: MCA2315

482. Pantothenate kinase (MPNTK)
   ATP + (R)-pantothenate → (R)-4'-phosphopantothenate + ADP + H(+)  (cytosol)
   Genes: MCA1780

483. NT5C (MNT5C)
   H2O + nicotinate beta-D-ribonucleotide → beta-D-ribosylnicotinate + phosphate  (cytosol)
   Genes: MCA0448 or MCA0827 or MCA1322 or MCA2418

484. Urea carboxylase (MUREASE_GAPFILLING)
   ATP + bicarbonate + urea_c → ADP + allphn_c + H(+) + phosphate  (cytosol)

485. Allophanate hydrolase (MALPHNH)
   allphn_c + H2O + 3 H(+) → 2 CO(2) + 2 Ammonium  (cytosol)
   Genes: MCA0477 and MCA0478

486. GMP synthase (MGMPS2)
   ATP + L-glutamine zwitterion + H2O + 5'-xanthylate(2-) → AMP + L-glutamate + GMP(3-) + 2 H(+) + diphosphate(3-)  (cytosol)
   Genes: MCA0290

487. 5'-nucleotidase (XMP) (MNTD10)
   H2O + 5'-xanthylate(2-) → phosphate + xanthosine  (cytosol)
   Genes: MCA0448 or MCA0827 or MCA1322 or MCA2418

488. Fatty-acyl-ACP hydrolase (MFA180ACPHi)
   H2O + Octadecanoyl-ACP (n-C18:0ACP) → holo-[acyl-carrier protein] + H(+) + stearate  (cytosol)

489. Fatty acid CoA ligase octadecanoate (MFACOAL180)
   ATP + CoA + stearate → AMP + diphosphate(3-) + stearoyl-CoA(4-)  (cytosol)
   Genes: MCA1006 or MCA1569

490. Fatty-acid-CoA thioesterase (octadecanoate) (MFACOAE180)
   H2O + stearoyl-CoA(4-) → CoA + H(+) + stearate  (cytosol)
   Genes: MCA1401

491. HISTP GAPFILLING c (MHISTP_GAPFILLING)
   H2O + L-histidinol phosphate(1-) → L-histidinol(1+) + phosphate  (cytosol)

492. Glutamyl-tRNA reductase (MGLUTRR)
   L-glutamyl-tRNA(Glu) + H(+) + NADPH → (S)-4-amino-5-oxopentanoic acid zwitterion + NADP(+) + tRNA(Glu)  (cytosol)
   Genes: MCA1052

493. Glutamate-1-semialdehyde aminotransferase (MG1SAT)
   (S)-4-amino-5-oxopentanoic acid zwitterion ⇌ 5-aminolevulinate  (cytosol)
   Genes: MCA0054

494. Porphobilinogen synthase (MPPBNGS)
   2 5-aminolevulinate ⇌ 2 H2O + H(+) + porphobilinogen(1-)  (cytosol)
   Genes: MCA2793

495. Hydroxymethylbilane synthase (MHMBS)
   H2O + 4 porphobilinogen(1-) → preuroporphyrinogen(8-) + 4 Ammonium  (cytosol)
   Genes: MCA3060

496. Uroporphyrinogen-III synthase (MUPP3S)
   preuroporphyrinogen(8-) ⇌ H2O + uroporphyrinogen III(8-)  (cytosol)
   Genes: MCA3061

497. Uroporphyrinogen decarboxylase (uroporphyrinogen III) (MUPPDC1)
   4 H(+) + uroporphyrinogen III(8-) → 4 CO(2) + coproporphyrinogen III(4-)  (cytosol)
   Genes: MCA0332

498. Coproporphyrinogen oxidase (O2 required) (MCPPPGO)
   coproporphyrinogen III(4-) + 2 H(+) + dioxygen → 2 CO(2) + 2 H2O + protoporphyrinogen(2-)  (cytosol)
   Genes: MCA2791 or MCA0115 or MCA3079

499. Protoporphyrinogen oxidase (aerobic) (MPPPGO)
   1.5 dioxygen + protoporphyrinogen(2-) → 3 H2O + Protoporphyrin  (cytosol)

500. Ferrochelatase (MFCLT)
   Fe(2+) + Protoporphyrin → 2 H(+) + heme b  (cytosol)
   Genes: MCA1671

501. Lactoylglutathione lyase (MLGTHL)
   glutathione + methylglyoxal → (R)-S-lactoylglutathionate(1-)  (cytosol)
   Genes: MCA1648

502. Thioredoxin reductase (NADPH) (MTRDR)
   H(+) + NADPH + thioredoxin disulfide → NADP(+) + thioredoxin  (cytosol)
   Genes: MCA1694

503. Phosphoadenylyl-sulfate reductase (thioredoxin) (MPAPSR)
   3'-phosphoadenosine-5'-phosphosulfate + thioredoxin → 2 H(+) + adenosine 3',5'-bisphosphate + HSO(3)(-) + thioredoxin disulfide  (cytosol)
   Genes: MCA2468

504. 3,5-bisphosphate nucleotidase (MBPNT)
   H2O + adenosine 3',5'-bisphosphate → AMP + phosphate  (cytosol)
   Genes: MCA2983

505. Ribonucleoside-diphosphate reductase (ADP) (MRNDR1)
   ADP + thioredoxin → dADP + H2O + thioredoxin disulfide  (cytosol)
   Genes: MCA1634 or MCA1637 or MCA2543

506. Deoxyadenylate kinase (MDADK)
   ATP + dAMP ⇌ ADP + dADP  (cytosol)
   Genes: MCA2066

507. Nucleoside-diphosphate kinase (ATP:dADP) (MNDPK8)
   ATP + dADP → ADP + dATP  (cytosol)
   Genes: MCA2886 or MCA2597

508. Ribonucleoside-diphosphate reductase (CDP) (MRNDR3)
   CDP + thioredoxin → dCDP + H2O + thioredoxin disulfide  (cytosol)
   Genes: MCA1634 or MCA1637 or MCA2543

509. NDP6 (MNDP6)
   dCDP + H2O ⇌ dCMP(2-) + H(+) + phosphate  (cytosol)
   Genes: MCA1414

510. Cytidylate kinase (dCMP) (MCYTK2)
   ATP + dCMP(2-) → ADP + dCDP  (cytosol)
   Genes: MCA1414

511. Nucleoside-diphosphate kinase (ATP:dCDP) (MNDPK7)
   ATP + dCDP ⇌ ADP + dCTP(3-)  (cytosol)
   Genes: MCA2886

512. DCTP deaminase (MDCTPD)
   dCTP(3-) + H2O + H(+) → dUTP(3-) + Ammonium  (cytosol)
   Genes: MCA0053

513. DUTP diphosphatase (MDUTPDP)
   dUTP(3-) + H2O → dUMP + H(+) + diphosphate(3-)  (cytosol)
   Genes: MCA2783 or MCA3023 Closed in the default model.

514. Thymidylate synthase (MTMDS)
   dUMP + (6R)-5,10-methylenetetrahydrofolate → dihydrofolate(2-) + dTMP  (cytosol)
   Genes: MCA2728

515. DTMP kinase (MDTMPK)
   ATP + dTMP → ADP + dTDP  (cytosol)
   Genes: MCA1996

516. 5'-nucleotidase (dTMP) (MNTD5)
   dTMP + H2O → phosphate + thymidine  (cytosol)
   Genes: MCA0448 or MCA0827 or MCA1322 or MCA2418

517. Thymidine phosphorylase (MTMDPP)
   phosphate + thymidine → 2-deoxy-alpha-D-ribose 1-phosphate(2-) + thymine  (cytosol)
   Genes: MCA1717

518. URIDK2m (MURIDK2m)
   ATP + dUMP ⇌ ADP + dUDP  (cytosol)
   Genes: MCA1996

519. Nucleoside-diphosphate kinase (ATP:dUDP) (MNDPK6)
   ATP + dUDP ⇌ ADP + dUTP(3-)  (cytosol)
   Genes: MCA2886

520. 5'-nucleotidase (dCMP) (MNTD3)
   dCMP(2-) + H2O → 2'-deoxycytidine + phosphate  (cytosol)
   Genes: MCA0448 or MCA0827 or MCA1322 or MCA2418

521. Ribonucleoside-diphosphate reductase (UDP) (MRNDR4)
   thioredoxin + UDP → dUDP + H2O + thioredoxin disulfide  (cytosol)
   Genes: MCA1634 or MCA1637 or MCA2543

522. Asparagine synthase (glutamine-hydrolysing) (MASNS1)
   L-aspartate(1-) + ATP + L-glutamine zwitterion + H2O → AMP + L-asparagine zwitterion + L-glutamate + H(+) + diphosphate(3-)  (cytosol)
   Genes: MCA0472 or MCA0542 or MCA2127 or MCA2039 or MCA2040

523. L-asparaginase (MASNN)
   L-asparagine zwitterion + H2O → L-aspartate(1-) + Ammonium  (cytosol)
   Genes: MCA0472 or MCA0542 or MCA2127

524. Aspartate 1-decarboxylase (MASP1DC)
   L-aspartate(1-) + H(+) → beta-alanine zwitterion + CO(2)  (cytosol)
   Genes: MCA2316

525. Aspartate kinase (MASPK)
   L-aspartate(1-) + ATP → 4-phosphonato-L-aspartic acid(2-) + ADP  (cytosol)
   Genes: MCA0390

526. Aspartate-semialdehyde dehydrogenase (MASAD)
   4-phosphonato-L-aspartic acid(2-) + H(+) + NADPH → L-aspartate 4-semialdehyde + NADP(+) + phosphate  (cytosol)
   Genes: MCA2062

527. Homoserine dehydrogenase (NADPH) (MHSDy)
   L-aspartate 4-semialdehyde + H(+) + NADPH → L-homoserine zwitterion + NADP(+)  (cytosol)
   Genes: MCA0597

528. L-aspartate oxidase (MASPO6)
   L-aspartate(1-) + dioxygen → hydrogen peroxide + H(+) + Iminoaspartate  (cytosol)
   Genes: MCA1472

529. L-aspartate oxidase (MASPO2y)
   2 H(+) + Iminoaspartate + NADPH → L-aspartate(1-) + NADP(+)  (cytosol)
   Genes: MCA1472 Closed in the default model.

530. Aspartyl-tRNA synthetase (MASPTRS)
   L-aspartate(1-) + ATP + tRNA(Asp) → AMP + L-aspartyl-tRNA(Asn) + diphosphate(3-)  (cytosol)
   Genes: MCA1776 Closed in the default model.

531. Aspartyl-tRNA(Asn) amidotransferase (MASNTRAT)
   L-aspartyl-tRNA(Asn) + ATP + L-glutamine zwitterion + H2O → ADP + Asn-tRNA(Asn) + L-glutamate + 2 H(+) + phosphate  (cytosol)
   Genes: MCA0097 or MCA0098 or MCA0099 Closed in the default model.

532. Quinolinate synthase (MQULNS)
   glycerone phosphate + Iminoaspartate → 2 H2O + phosphate + quinolinate(2-)  (cytosol)
   Genes: MCA0376

533. Cob(II)yrinate a,c-diamide synthase (glutamine-hydrolysing) (MCYRDAS)
   2 ATP + cob(II)yrinate(6-) + 2 L-glutamine zwitterion + 2 H2O → 2 ADP + cob(II)yrinic acid a,c diamide(4-) + 2 L-glutamate + 2 H(+) + 2 phosphate  (cytosol)
   Genes: MCA2290

534. Glutamine phosphoribosyldiphosphate amidotransferase (MGLUPRT)
   L-glutamine zwitterion + H2O + 5-phosphoribosyl diphosphate → L-glutamate + diphosphate(3-) + 5-phosphonato-D-ribosylaminium(1-)  (cytosol)
   Genes: MCA2489

535. Imidazole-glycerol-3-phosphate synthase (MIG3PS)
   L-glutamine zwitterion + 5-[(5-phospho-1-deoxy-D-ribulos-1-ylimino)methylamino]-1-(5-phospho-D-ribosyl)imidazole-4-carboxamide → 5-amino-1-(5-phospho-D-ribosyl)imidazole-4-carboxamide(2-) + D-erythro-1-(imidazol-4-yl)glycerol 3-phosphate(2-) + L-glutamate + H(+)  (cytosol)
   Genes: MCA2802 or MCA2804

536. Imidazoleglycerol-phosphate dehydratase (MIGPDH)
   D-erythro-1-(imidazol-4-yl)glycerol 3-phosphate(2-) → H2O + 3-(imidazol-4-yl)-2-oxopropyl phosphate(2-)  (cytosol)
   Genes: MCA2805

537. UDPglucose 4-epimerase (MUDPG4E)
   UDP-D-glucose(2-) → UDP-alpha-D-galactose  (cytosol)
   Genes: MCA0612 or MCA2451

538. UDPGP (MUDPGP)
   H2O + UDP-D-glucose(2-) → alpha-D-glucose 1-phosphate(2-) + 2 H(+) + UMP(2-)  (cytosol)
   Genes: MCA0046

539. Glucose-1-phosphate adenylyltransferase (MGLGC)
   ATP + alpha-D-glucose 1-phosphate(2-) + H(+) → ADP-D-glucose + diphosphate(3-)  (cytosol)
   Genes: MCA1474

540. Phosphoglucomutase (MPGCM)
   alpha-D-glucose 6-phosphate(2-) ⇌ alpha-D-glucose 1-phosphate(2-)  (cytosol)
   Genes: MCA0607 or MCA2782

541. Phosphoglucomutase (MPGMT)
   beta-D-glucose 6-phosphate(2-) ⇌ alpha-D-glucose 1-phosphate(2-)  (cytosol)
   Genes: MCA0607 or MCA2782

542. Nucleoside triphosphate pyrophosphorylase (ctp) (MNTPP4)
   CTP(3-) + H2O → CMP + H(+) + diphosphate(3-)  (cytosol)
   Genes: MCA0046 Closed in the default model.

543. UDP-N-acetylglucosamine acyltransferase (MUAGAAT)
   (3R)-3-Hydroxytetradecanoyl-[acyl-carrier protein] + UDP-N-acetyl-alpha-D-glucosamine(2-) → holo-[acyl-carrier protein] + UDP-3-O-[(3R)-3-hydroxytetradecanoyl]-N-acetyl-alpha-D-glucosamine  (cytosol)
   Genes: MCA0397 or MCA2444

544. UDP-3-O-acetylglucosamine deacetylase (MUHGADA)
   H2O + UDP-3-O-[(3R)-3-hydroxytetradecanoyl]-N-acetyl-alpha-D-glucosamine → acetate + UDP-3-O-[(3R)-3-hydroxytetradecanoyl]-D-glucosamine(1-)  (cytosol)
   Genes: MCA2422

545. UDP-3-O-(3-hydroxymyristoyl)glucosamine acyltransferase (MU23GAAT)
   (3R)-3-Hydroxytetradecanoyl-[acyl-carrier protein] + UDP-3-O-[(3R)-3-hydroxytetradecanoyl]-D-glucosamine(1-) → holo-[acyl-carrier protein] + H(+) + UDP-2,3-bis(3-hydroxytetradecanoyl)-D-glucosamine(2-)  (cytosol)
   Genes: MCA2588

546. Lipid A disaccaride synthase (MLPADSS)
   lipid X(2-) + UDP-2,3-bis(3-hydroxytetradecanoyl)-D-glucosamine(2-) → H(+) + lipid A disaccharide + UDP  (cytosol)
   Genes: MCA0400

547. Tetraacyldisaccharide 4'kinase (MTDSK)
   ATP + lipid A disaccharide → ADP + H(+) + lipid IVA(4-)  (cytosol)
   Genes: MCA0633

548. UDP-sugar hydrolase (MUSHD)
   H2O + UDP-2,3-bis(3-hydroxytetradecanoyl)-D-glucosamine(2-) → 2 H(+) + lipid X(2-) + UMP(2-)  (cytosol)
   Genes: MCA1318

549. UAGPT2 (MUAGPT2)
   undecaprenyldiphosphonato-N-acetylmuramoyl-L-alanyl-D-gamma-glutamyl-L-lysyl-D-alanyl-D-alanine + UDP-N-acetyl-alpha-D-glucosamine(2-) → H(+) + undecaprenyldiphosphonato-N-acetyl-(N-acetylglucosaminyl)muramoyl-L-alanyl-gamma-D-glutamyl-L-lysyl-D-alanyl-D-alanine + UDP  (cytosol)
   Genes: MCA2429

550. Aconitase (MACONT)
   citrate → isocitrate(3-)  (cytosol)
   Genes: MCA2485

551. Shikimate kinase (MSHKK)
   ATP + shikimate → ADP + H(+) + 3-phosphoshikimate  (cytosol)
   Genes: MCA0330

552. Mannose 1 phosphate guanylyltransferase (MMAN1PT)
   GTP + H(+) + alpha-D-mannose 1-phosphate(2-) → GDP-alpha-D-mannose + diphosphate(3-)  (cytosol)
   Genes: MCA2033

553. 6-pyruvoyltetrahydropterin synthase (MPTHPS)
   6-pyruvoyl-5,6,7,8-tetrahydropterin + triphosphate(4-) → 7,8-dihydroneopterin 3'-triphosphate(4-)  (cytosol)
   Genes: MCA2527

554. 6-carboxy-5,6,7,8-tetrahydropterin synthase (M6CTDS)
   7,8-dihydroneopterin 3'-triphosphate(4-) + H2O → 6-carboxy-5,6,7,8-tetrahydropterin + acetaldehyde + H(+) + triphosphate(4-)  (cytosol)
   Genes: MCA2527

555. Alkaline phosphatase  Dihydroneopterin (MAKP1)
   7,8-dihydroneopterin 3'-triphosphate(4-) + 3 H2O → 7,8-dihydroneopterin + 2 H(+) + 3 phosphate  (cytosol)
   Genes: MCA0221 or MCA2187

556. DHNPA (MDHNPA)
   7,8-dihydroneopterin → 2-amino-6-(hydroxymethyl)-7,8-dihydropteridin-4-ol + glycolaldehyde  (cytosol)
   Genes: MCA2988

557. HPPK (MHPPK)
   2-amino-6-(hydroxymethyl)-7,8-dihydropteridin-4-ol + ATP → 2-Amino-4-hydroxy-6-hydroxymethyl-7,8-dihydropteridine diphosphate + AMP + H(+)  (cytosol)
   Genes: MCA2313 or MCA2987

558. Sirohydrochlorin ferrochelatase (MSHCHF)
   Fe(2+) + sirohydrochlorin → 3 H(+) + siroheme  (cytosol)
   Genes: MCA2089 Closed in the default model.

559. Presqualene-diphosphate synthase (MPSPPS)
   2 Farnesyl diphosphate → diphosphate(3-) + presqualene diphosphate  (cytosol)
   Genes: MCA0813

560. Squalene synthase (MSS)
   H(+) + NADPH + presqualene diphosphate → NADP(+) + diphosphate(3-) + squalene  (cytosol)
   Genes: MCA0813

561. Squalene monooxygenase (MSMO)
   H(+) + NADPH + dioxygen + squalene → S Squalene 2 3 epoxide + H2O + NADP(+)  (cytosol)

562. Lanosterol synthase (MLNSTLS)
   S Squalene 2 3 epoxide ⇌ lanosterol  (cytosol)

563. Squalene mutase (cyclizing) (MSQLC)
   squalene → hop-22(29)-ene  (cytosol)
   Genes: MCA0812

564. Squalene mutase (cyclizing) (MSQLC2)
   H2O + squalene → hopan-22-ol  (cytosol)
   Genes: MCA0812

565. Squalene synthase (MSQLS)
   2 Farnesyl diphosphate + H(+) + NADPH → NADP(+) + 2 diphosphate(3-) + squalene  (cytosol)
   Genes: MCA0813

566. Glucose-6-phosphate isomerase (MPGI)
   beta-D-fructofuranose 6-phosphate(2-) ⇌ beta-D-glucose 6-phosphate(2-)  (cytosol)
   Genes: MCA1247

567. Glucose-6-phosphate isomerase (MG6PI_1)
   alpha-D-glucose 6-phosphate(2-) ⇌ beta-D-glucose 6-phosphate(2-)  (cytosol)
   Genes: MCA1247

568. Hexokinase (D-glucose:ATP) (MHEX1)
   ADP + beta-D-glucose 6-phosphate(2-) + H(+) → ATP + D-glucopyranose  (cytosol)
   Genes: MCA0561

569. BDG2HCGHD (MBDG2HCGHD)
   cis-beta-D-glucosyl-2-hydroxycinnamate + H2O ⇌ cis-2-coumarate + D-glucopyranose  (cytosol)
   Genes: MCA1578

570. Myo Inositol 1 phosphate synthase (MMI1PS_GAPFILLING)
   beta-D-glucose 6-phosphate(2-) ⇌ 1D-myo-inositol 1-phosphate(2-)  (cytosol)

571. Myo-inositol 1-phosphatase (MMI1PP)
   H2O + 1D-myo-inositol 1-phosphate(2-) → myo-inositol + phosphate  (cytosol)
   Genes: MCA2471 or MCA2609

572. Glucose-6-phosphate isomerase (g6p-A) (MPGIA)
   beta-D-fructofuranose 6-phosphate(2-) ⇌ alpha-D-glucose 6-phosphate(2-)  (cytosol)
   Genes: MCA1247

573. Glucokinase/hexokinase (glc-A) (MGLUKA)
   ATP + alpha-D-glucose ⇌ ADP + alpha-D-glucose 6-phosphate(2-) + H(+)  (cytosol)
   Genes: MCA0561

574. Phosphoglucosamine mutase (MPGAMT)
   alpha-D-glucosamine 1-phosphate(1-) ⇌ 2-ammonio-2-deoxy-D-glucopyranose 6-phosphate(1-)  (cytosol)
   Genes: MCA1847

575. DORNOp (MDORNOp)
   H2O + dioxygen + D-ornithinium(1+) → 5-amino-2-oxopentanoic acid zwitterion + hydrogen peroxide + Ammonium  (cytosol)
   Genes: MCA0106

576. 3-oxoacyl-[acyl-carrier-protein] synthase (n-C18:0) (M3OAS180)
   H(+) + carboxyacetyl-[acyl-carrier protein] + Palmitoyl-ACP (n-C16:0ACP) → 3-Oxostearoyl-[acp] + holo-[acyl-carrier protein] + CO(2)  (cytosol)
   Genes: MCA1999 or MCA0924 or MCA2879

577. 3-oxoacyl-[acyl-carrier-protein] reductase (n-C18:0) (M3OAR180)
   3-Oxostearoyl-[acp] + H(+) + NADPH → 3-Hydroxyoctadecanoyl-[acp] + NADP(+)  (cytosol)
   Genes: MCA0927 or MCA2001

578. 3-hydroxyacyl-[acyl-carrier-protein] dehydratase (n-C18:0) (M3HAD180)
   3-Hydroxyoctadecanoyl-[acp] → H2O + Trans-octadec-2-enoyl-[acyl-carrier protein]  (cytosol)
   Genes: MCA2445

579. Fatty-acyl-ACP hydrolase (MFA160ACPHi)
   H2O + Palmitoyl-ACP (n-C16:0ACP) → holo-[acyl-carrier protein] + H(+) + palmitate  (cytosol)

580. Enoyl-[acyl-carrier-protein] reductase (NADPH) (n-C16:0) (MEAR160y)
   H(+) + NADPH + trans-Hexadec-2-enoyl-[acp] → NADP(+) + Palmitoyl-ACP (n-C16:0ACP)  (cytosol)
   Genes: MCA1263

581. Fatty-acyl-ACP hydrolase (MFA140ACPHi)
   H2O + myristoyl-[acyl-carrier protein] → holo-[acyl-carrier protein] + H(+) + ttdca_c  (cytosol)

582. Fatty acid CoA ligase tetradecanoate (MFACOAL140)
   ATP + CoA + ttdca_c → AMP + diphosphate(3-) + Tetradecanoyl-CoA (n-C14:0CoA)  (cytosol)
   Genes: MCA1006 or MCA1569

583. Enoyl-[acyl-carrier-protein] reductase (NADPH) (n-C14:0) (MEAR140y)
   H(+) + NADPH + trans-Tetradec-2-enoyl-[acp] → myristoyl-[acyl-carrier protein] + NADP(+)  (cytosol)
   Genes: MCA1263

584. Enoyl-[acyl-carrier-protein] reductase (NADPH) (n-C12:0) (MEAR120y)
   H(+) + NADPH + trans-Dodec-2-enoyl-[acp] → a dodecanoyl-[acp] + NADP(+)  (cytosol)
   Genes: MCA1263

585. 3-mercaptopyruvate sulfurtransferase (MMCPST)
   3-mercaptopyruvate + Hydrogen cyanide → H(+) + pyruvate + Thiocyanate  (cytosol)
   Genes: MCA1555

586. Alanine racemase (MALAR)
   D-alanine zwitterion → L-alanine zwitterion  (cytosol)
   Genes: MCA1734

587. Phosphoserine phosphatase (L-serine) (MPSP_L)
   H2O + O-phospho-L-serine → phosphate + L-serine  (cytosol)
   Genes: MCA1267

588. ATP:pantetheine 4'-phosphotransferase (MAPNPT)
   ADP + H(+) + D-pantetheine 4'-phosphate → ATP + pantetheine  (cytosol)
   Genes: MCA1780

589. DPCOAPP (MDPCOAPP)
   AMP + 2 H(+) + D-pantetheine 4'-phosphate → 3'-dephospho-CoA(2-) + H2O  (cytosol)
   Genes: MCA0066

590. Dephospho-CoA kinase (MDPCOAK)
   ATP + 3'-dephospho-CoA(2-) → ADP + CoA + H(+)  (cytosol)
   Genes: MCA2093

591. Pantetheine-phosphate adenylyltransferase (MPTPATi)
   ATP + H(+) + D-pantetheine 4'-phosphate → 3'-dephospho-CoA(2-) + diphosphate(3-)  (cytosol)
   Genes: MCA0066

592. 5 10 methylenetetrahydrofolatereductase  NADPH (MMTHFR3)
   2 H(+) + (6R)-5,10-methylenetetrahydrofolate + NADPH → 5-methyltetrahydrofolate(2-) + NADP(+)  (cytosol)
   Genes: MCA0137

593. CPC8MM (MCPC8MM)
   cobalt-precorrin-8X → cob(II)yrinate(6-)  (cytosol)
   Genes: MCA2298

594. Cobalt-Precorrin-6A reductase (MCPC6R)
   cobalt-precorrin-6A + H(+) + NADPH → Cobalt-dihydro-precorrin 6 + NADP(+)  (cytosol)

595. Fatty-acid-CoA thioesterase (cyclopropaneoctanoic acid 2-hexyl) (MFACOAEcyc170i)
   Cyclopropaneoctanoic acid 2-hexyl-CoA(4-) + H2O → CoA + Cyclopropaneoctanoic acid 2-hexyl + H(+)  (cytosol)

596. Fatty-acid-CoA thioesterase (hexadecanoate) (MFACOAE160)
   H2O + palmitoyl-CoA → CoA + H(+) + palmitate  (cytosol)
   Genes: MCA1401 or MCA1006 or MCA1569

597. Phosphoribosylanthranilate isomerase (MPRAI)
   N-(5-phosphonato-beta-D-ribosyl)anthranilate → 1-(2-carboxylatophenylamino)-1-deoxy-D-ribulose 5-phosphate(3-)  (cytosol)
   Genes: MCA2496

598. Indole-3-glycerol-phosphate synthase (MIGPS)
   1-(2-carboxylatophenylamino)-1-deoxy-D-ribulose 5-phosphate(3-) + H(+) → (1S,2R)-1-C-(indol-3-yl)glycerol 3-phosphate(2-) + CO(2) + H2O  (cytosol)
   Genes: MCA2587

599. 3-oxoacyl-[acyl-carrier-protein] synthase (n-C10:0) (M3OAS100)
   H(+) + carboxyacetyl-[acyl-carrier protein] + octanoyl-[acyl-carrier protein] → 3-Oxodecanoyl-[acp] + holo-[acyl-carrier protein] + CO(2)  (cytosol)
   Genes: MCA1999 or MCA0924 or MCA2879

600. Enoyl-[acyl-carrier-protein] reductase (NADPH) (n-C8:0) (MEAR80y)
   H(+) + NADPH + trans-Oct-2-enoyl-[acp] → NADP(+) + octanoyl-[acyl-carrier protein]  (cytosol)
   Genes: MCA1263

601. Enoyl-[acyl-carrier-protein] reductase (NADPH) (n-C6:0) (MEAR60y)
   H(+) + NADPH + trans-Hex-2-enoyl-[acp] → Hexanoyl-[acp] + NADP(+)  (cytosol)
   Genes: MCA1263

602. Enoyl-[acyl-carrier-protein] reductase (NADPH) (n-C4:0) (MEAR40y)
   But-2-enoyl-[acyl-carrier protein] + H(+) + NADPH → Butyryl-[acp] + NADP(+)  (cytosol)
   Genes: MCA1263

603. 3-oxoacyl-[acyl-carrier-protein] synthase (n-C17:0) - Lumped KAS III (M3OAR170_Lumped)
   3 H(+) + carboxyacetyl-[acyl-carrier protein] + 2 NADPH + Pentadecanoyl-[acyl-carrier protein] → holo-[acyl-carrier protein] + CO(2) + H2O + Heptadecanoyl-[acyl-carrier protein] + 2 NADP(+)  (cytosol)
   Genes: MCA2001 or MCA2003 or MCA1999 or MCA2879 or MCA0924 or MCA0927 or MCA2445 or MCA2878 or MCA1263

604. Fatty-acyl-ACP hydrolase (MFA170ACPHi)
   H2O + Heptadecanoyl-[acyl-carrier protein] → holo-[acyl-carrier protein] + H(+) + hpdca_c  (cytosol)